One subsystem of 272831.7 (emmamglass/PATHGENN), a genome-scale metabolic model of Neisseria meningitidis FAM18: 3 reactions and 2 genes.
The model file names no subsystems; reactions are grouped by the subsystem or pathway that their identifiers have in BiGG, VMH, KEGG or MetaCyc, so a group may be only a fragment of its pathway.
Gene identifiers with a prefix, such as pse:NH8B_1273, appear to be sequence matches in KEGG and can belong to other species.

- alpha-Aminopropiononitrile + 2 H2O + H+ <=> NH3 + D-Alanine in the cytosol. alpha-Aminopropiononitrile aminohydrolase (EC 3.5.5.1), encoded by pse:NH8B_1273.
- 4-Amino-4-cyanobutanoic acid + 2 H2O <=> D-Glutamate + NH3 in the cytosol. gamma-Amino-gamma-cyanobutanoate aminohydrolase (EC 3.5.5.1), encoded by pse:NH8B_1273.
- L-3-Cyanoalanine + L-Glutamate <=> gamma-Glutamyl-beta-cyanoalanine + H2O in the cytosol. (5-Glutamyl)-peptide:amino-acid 5-glutamyltransferase (EC 2.3.2.2), encoded by nmd:NMBG2136_1006.

Genes: pse:NH8B_1273, nmd:NMBG2136_1006

Subsystem: Cyanoamino acid metabolism